Amino sugar and nucleotide sugar metabolism in Homo sapiens
Subsystem of blankName (saracardoso/Metabolic_Models), a genome-scale metabolic model of Homo sapiens. It holds 32 reactions and 31 genes.

- 2 chitin-component + H2O => chitobiose in the extracellular. MAR03986, encoded by CHIT1 or CHIA. PMID 17267599. MetaNetX MNXR105461. Closed in the default model.
- chitobiose + H2O => 2 N-acetylglucosamine in the lysosome. MAR03988 (EC 3.2.1.52), encoded by HEXB or HEXD or HEXA. PMID 10481922, 2423070, 6219664, 758959. KEGG R00022; MetaNetX MNXR100746, MNXR95628.
- H+ + UDP-glucuronate => CO2 + UDP-xylose in the endoplasmic reticulum. MAR04124 (EC 4.1.1.35), encoded by UXS1. PMID 11877387. KEGG R01384; MetaNetX MNXR105068.
- ATP + glucosamine => ADP + glucosamine-6-phosphate + H+ in the cytosol. MAR04494 (EC 2.7.1.1), encoded by GCK or HKDC1 or HK1 or HK2 or HK3. PMID 16906315, 7061426, 7150652, 8717435. KEGG R01961; MetaNetX MNXR100613. Closed in the default model.
- glucosamine-6-phosphate + H2O => fructose-6-phosphate + H+ + NH3 in the cytosol. MAR04299 (EC 3.5.99.6), encoded by GNPDA1 or GNPDA2. PMID 10481053, 12965206, 14484386, 7577655. KEGG R00765; MetaNetX MNXR99905. Closed in the default model.
- fructose-6-phosphate + glutamine => glucosamine-6-phosphate + glutamate in the cytosol. MAR04300 (EC 2.6.1.16), encoded by GFPT2 or GFPT1. PMID 10806197, 1247594. KEGG R00768; MetaNetX MNXR100107, MNXR106675. Closed in the default model.
- acetyl-CoA + glucosamine-6-phosphate => CoA + H+ + N-acetylglucosamine-6-phosphate in the cytosol. MAR04628 (EC 2.3.1.4), encoded by GNPNAT1. PMID 10777580, 13428743, 2390284. Rhea 10293, 10292; KEGG R02058; MetaNetX MNXR95248.
- H2O + N-acetylglucosamine-6-phosphate => acetate + glucosamine-6-phosphate in the cytosol. MAR04629 (EC 3.5.1.25), encoded by AMDHD2 or CEMP1. KEGG R02059; MetaNetX MNXR95528. Closed in the default model.
- N-acetylglucosamine-6-phosphate => N-acetylglucosamine-1-phosphate in the cytosol. MAR04631 (EC 5.4.2.3), encoded by PGM3. PMID 11004509, 1149741. KEGG R02086; MetaNetX MNXR95250.
- H+ + N-acetylglucosamine-1-phosphate + UTP => PPi + UDP-N-acetylglucosamine in the cytosol. MAR04158 (EC 2.7.7.23), encoded by UAP1 or UAP1L1. PMID 6303311. KEGG R00415; MetaNetX MNXR105033.
- H2O + UDP-N-acetylglucosamine => H+ + N-acetyl-D-mannosamine + UDP in the cytosol. MAR04526 (EC 5.1.3.14), encoded by GNE. PMID 10431835, 15748884, 3740419, 4337336, 5063602, 5417402, 9305887, 9305888. KEGG R00414; MetaNetX MNXR105025.
- N-acetyl-D-mannosamine <=> N-acetylglucosamine in the cytosol. MAR04527 (EC 5.1.3.8), encoded by RENBP. PMID 10502668, 11098137, 3977862, 3995085, 6303311, 9990133. KEGG R01207; MetaNetX MNXR95247.
- ATP + N-acetylglucosamine => ADP + H+ + N-acetylglucosamine-6-phosphate in the cytosol. MAR04524 (EC 2.7.1.59), encoded by NAGK. PMID 10824116, 9523722. KEGG R01201; MetaNetX MNXR95249.
- ATP + N-acetyl-D-mannosamine => ADP + H+ + N-acetylmannosamine-6-phosphate in the cytosol. MAR04528 (EC 2.7.1.60), encoded by GNE. PMID 10431835, 6303311. KEGG R02705; MetaNetX MNXR95805.
- H2O + N-acetylmannosamine-6-phosphate + PEP => N-acetylneuraminate-9-phosphate + Pi in the cytosol. MAR04529 (EC 2.5.1.56, 2.5.1.57), encoded by NANS. PMID 10749855, 11886839, 3977862, 6093772. KEGG R04435; MetaNetX MNXR108888, MNXR95288.
- H2O + N-acetylneuraminate-9-phosphate => N-acetylneuraminate + Pi in the cytosol. MAR04530 (EC 3.1.3.29), encoded by NANP. PMID 16237198, 6093772, 6651781. KEGG R01805; MetaNetX MNXR107181, MNXR95290.
- H+ + N-acetylneuraminate + NADH + O2 => H2O + NAD+ + neungc in the cytosol. MAR04531 (EC 1.14.18.2), no gene assigned. PMID 11522391, 12192086. KEGG R01803; MetaNetX MNXR105335, MNXR107180.
- CMP-neuNGc + PPi <=> CTP + neungc in the cytosol. MAR04532 (EC 2.7.7.43), encoded by CMAS. PMID 1577759, 422125, 4288894, 4803836, 9689047. KEGG R04215; MetaNetX MNXR105365, MNXR108739.
- CTP + N-acetylneuraminate => CMP-N-acetylneuraminate + PPi in the cytosol. MAR08377 (EC 2.7.7.43), encoded by CMAS. KEGG R01117; MetaNetX MNXR95295.
- N-acetyl-D-mannosamine + pyruvate <=> N-acetylneuraminate in the cytosol. MAR08373, encoded by NPL. Rhea 23299, 23296; KEGG R01811; MetaNetX MNXR95296.
- H2O + UDP-N-acetylglucosamine => H+ + N-acetyl-D-mannosamine + UDP in the endoplasmic reticulum. MAR04525 (EC 5.1.3.14), encoded by GNE. PMID 10431835, 15748884, 3740419, 4337336, 5063602, 5417402, 9305887, 9305888. KEGG R00414; MetaNetX MNXR105025.
- CMP-neuNGc + H2O + NAD+ => CMP-N-acetylneuraminate + H+ + NADH + O2 in the cytosol. MAR04533 (EC 1.14.18.2), no gene assigned. PMID 11211935, 2249689, 8112313. KEGG R01115; MetaNetX MNXR105317, MNXR106831. Closed in the default model.
- CMP-neuNGc + H2O + NADP+ => CMP-N-acetylneuraminate + H+ + NADPH + O2 in the cytosol. MAR04534 (EC 1.14.18.2), no gene assigned. PMID 10052592, 1964451, 2249689. KEGG R01116; MetaNetX MNXR105318.
- CMP-N-acetylneuraminate + PPi <=> CTP + N-acetylneuraminate in the nucleus. MAR04536 (EC 2.7.7.43), encoded by CMAS. PMID 6084482, 9689047. KEGG R01117; MetaNetX MNXR95295.
- ATP + N-acetylgalactosamine => ADP + H+ + N-acetylgalactosamine-1-phosphate in the cytosol. MAR08366, no gene assigned. MetaNetX MNXR95241.
- H+ + N-acetylgalactosamine-1-phosphate + UTP => PPi + UDP-N-acetyl-D-galactosamine in the cytosol. MAR08368, no gene assigned. KEGG R10183; MetaNetX MNXR105031.
- UDP-N-acetyl-D-galactosamine => UDP-N-acetylglucosamine in the cytosol. MAR04159 (EC 5.1.3.7), encoded by GALE. PMID 11841944, 2820646, 656081. KEGG R00418; MetaNetX MNXR105026, MNXR105027. Closed in the default model.
- ITP + N-acetylgalactosamine => H+ + IDP + N-acetylgalactosamine-1-phosphate in the cytosol. MAR08367, no gene assigned. MetaNetX MNXR95242. Closed in the default model.
- H2O + mannose-6-phosphate + PEP => 3-deoxy-D-glycero-D-galacto-2-nonulosonic acid-9-phosphate + Pi in the cytosol. MAR08371, encoded by NANS. MetaNetX MNXR95289. Closed in the default model.
- 3-deoxy-D-glycero-D-galacto-2-nonulosonic acid-9-phosphate + H2O => 3-deoxy-D-glycero-D-galacto-2-nonulosonic acid + Pi in the cytosol. MAR08372, no gene assigned. MetaNetX MNXR100931. Closed in the default model.
- chitin-component + H2O => N-acetylglucosamine in the cytosol. MAR08375 (EC 3.2.1.14), encoded by MANSC1 or CHI3L1 or CHIT1 or CHIA. KEGG R00022; MetaNetX MNXR96717. Closed in the default model.
- chitin-component + H2O => N-acetylglucosamine in the extracellular. MAR08376 (EC 3.2.1.14), encoded by CHIA. KEGG R00022; MetaNetX MNXR96731. Closed in the default model.